A KEGG organism pathway
Organism: Corynebacterium frankenforstense (Prokaryotes > Bacteria > Actinomycetota > Corynebacterium) (part 2 of 2)
Genes are placed on KEGG's reference pathway by orthology. The organism may not use every step.

## Further reactions
  Acetyl-CoA <=> Malonyl-CoA. ATP + Acetyl-CoA + HCO3- <=> ADP + Orthophosphate + Malonyl-CoA (R00742, EC 6.4.1.2). Catalysed by acetyl-CoA/propionyl-CoA/long-chain acyl-CoA carboxylase, biotin carboxylase, biotin carboxyl carrier protein: CFRA_01060, CFRA_02805.
  cis-beta-D-Glucosyl-2-hydroxycinnamate <=> cis-2-Hydroxycinnamate. cis-beta-D-Glucosyl-2-hydroxycinnamate + H2O <=> cis-2-Hydroxycinnamate + D-Glucose (R04998, EC 3.2.1.21). Catalysed by beta-glucosidase: CFRA_01335.
  Acetaldehyde <=> Acetate. Acetaldehyde + NADP+ + H2O <=> Acetate + NADPH + H+ (R00711, EC 1.2.1.-). Catalysed by aldehyde dehydrogenase: CFRA_05225.
  Malonyl-CoA <=> Dodecanoyl-[acyl-carrier protein]. Malonyl-CoA + Acetyl-CoA <=> Dodecanoyl-[acyl-carrier protein] (R11671). Catalysed by 3-oxoacyl-[acyl-carrier protein] reductase: fabG (CFRA_00735), fabG (CFRA_02885), CFRA_09200.
  Pyruvate <=> Phosphoenolpyruvate. ATP + Pyruvate <=> ADP + Phosphoenolpyruvate (R00200, EC 2.7.1.40). Catalysed by pyruvate kinase: CFRA_07680, CFRA_11130.
  Pyruvate <=> Acetyl-CoA. Pyruvate + CoA + NAD+ <=> Acetyl-CoA + CO2 + NADH + H+ (R00209, EC 1.2.1.104). Catalysed by pyruvate dehydrogenase E1 component: CFRA_08520; dihydrolipoyl dehydrogenase: CFRA_01400; pyruvate dehydrogenase E2 component (dihydrolipoyllysine-residue acetyltransferase): CFRA_08285.
  Oxaloacetate <=> Phosphoenolpyruvate. GTP + Oxaloacetate <=> GDP + Phosphoenolpyruvate + CO2 (R00431, EC 4.1.1.32). Catalysed by phosphoenolpyruvate carboxykinase (GTP): CFRA_10895.
  Oxaloacetate <=> Phosphoenolpyruvate. ITP + Oxaloacetate <=> IDP + Phosphoenolpyruvate + CO2 (R00726, EC 4.1.1.32). Catalysed by phosphoenolpyruvate carboxykinase (GTP): CFRA_10895.
  L-Tyrosine <=> 3-(4-Hydroxyphenyl)pyruvate. L-Tyrosine + 2-Oxoglutarate <=> 3-(4-Hydroxyphenyl)pyruvate + L-Glutamate (R00734, EC 2.6.1.9). Catalysed by histidinol-phosphate aminotransferase: CFRA_00865.
  Isopentenyl diphosphate + Geranyl diphosphate <=> 2-cis,6-trans-Farnesyl diphosphate. Geranyl diphosphate + Isopentenyl diphosphate <=> 2-cis,6-trans-Farnesyl diphosphate + Diphosphate (R08528, EC 2.5.1.68). Catalysed by short-chain Z-isoprenyl diphosphate synthase: CFRA_04010.
  Dimethylallyl diphosphate <=> tRNA containing 6-isopentenyladenosine. Dimethylallyl diphosphate + tRNA adenine <=> Diphosphate + tRNA containing 6-isopentenyladenosine (R01122, EC 2.5.1.75). Catalysed by tRNA dimethylallyltransferase: CFRA_07085.
  2,3-Dihydroxybenzoate <=> Enterochelin. 6 ATP + 3 2,3-Dihydroxybenzoate + 3 L-Serine <=> Enterochelin + 6 AMP + 6 Diphosphate (R07644, EC 6.3.2.14). Catalysed by enterobactin synthetase component D / holo-[acyl-carrier protein] synthase: CFRA_07260.
  (S)-2-Acetolactate <=> (R)-Acetoin. (S)-2-Acetolactate <=> (R)-Acetoin + CO2 (R02948, EC 4.1.1.5). Catalysed by acetolactate decarboxylase: CFRA_04455.
  L-Valine <=> 3-Methyl-2-oxobutanoic acid. L-Valine + Pyruvate <=> 3-Methyl-2-oxobutanoic acid + L-Alanine (R01215, EC 2.6.1.66). Catalysed by alanine-synthesizing transaminase: CFRA_10795.
  2-Oxoglutarate <=> Succinyl-CoA. 2-Oxoglutarate + CoA + NAD+ <=> Succinyl-CoA + CO2 + NADH + H+ (R08549, EC 1.2.1.105). Catalysed by dihydrolipoyl dehydrogenase: CFRA_01400; multifunctional 2-oxoglutarate metabolism enzyme: kgd (CFRA_04530).
  L-Glutamate <=> L-Glutamyl 5-phosphate. ATP + L-Glutamate <=> ADP + L-Glutamyl 5-phosphate (R00239, EC 2.7.2.11). Catalysed by glutamate 5-kinase: CFRA_09025.
  L-Glutamate <=> N-Acetyl-L-glutamate. Acetyl-CoA + L-Glutamate <=> CoA + N-Acetyl-L-glutamate (R00259, EC 2.3.1.1). Catalysed by glutamate N-acetyltransferase / amino-acid N-acetyltransferase: CFRA_06265; N-acetylglutamate synthase: CFRA_10465.
  N-Acetyl-L-glutamate <=> N-Acetyl-L-glutamate 5-phosphate. ATP + N-Acetyl-L-glutamate <=> ADP + N-Acetyl-L-glutamate 5-phosphate (R02649, EC 2.7.2.8). Catalysed by acetylglutamate kinase: CFRA_06260.
  Uroporphyrinogen I <=> Coproporphyrinogen I. Uroporphyrinogen I <=> Coproporphyrinogen I + 4 CO2 (R04972, EC 4.1.1.37). Catalysed by uroporphyrinogen decarboxylase: CFRA_01600.
  Coproporphyrinogen III <=> Coproporphyrin III. Coproporphyrinogen III + 3 Oxygen <=> Coproporphyrin III + 3 Hydrogen peroxide (R04178, EC 1.3.3.15). Catalysed by protoporphyrinogen/coproporphyrinogen III oxidase: CFRA_01605.
  Heme <=> Heme O. Heme + H2O + trans,trans-Farnesyl diphosphate <=> Heme O + Diphosphate (R07411, EC 2.5.1.141). Catalysed by heme o synthase: CFRA_05525.
  Heme <=> Biliverdin. Heme + 6 Reduced ferredoxin + 3 Oxygen + 6 H+ <=> Biliverdin + Fe2+ + CO + 6 Oxidized ferredoxin + 3 H2O (R11579, EC 1.14.15.20). Catalysed by heme oxygenase (biliverdin-producing, ferredoxin): CFRA_10790.
  3-Phospho-D-glycerate <=> 3-Phospho-D-glyceroyl phosphate. ATP + 3-Phospho-D-glycerate <=> ADP + 3-Phospho-D-glyceroyl phosphate (R01512, EC 2.7.2.3). Catalysed by phosphoglycerate kinase: pgk (CFRA_05480).
  3-Phospho-D-glycerate <=> 3-Phosphonooxypyruvate. 3-Phospho-D-glycerate + NAD+ <=> 3-Phosphonooxypyruvate + NADH + H+ (R01513, EC 1.1.1.95). Catalysed by D-3-phosphoglycerate dehydrogenase / 2-oxoglutarate reductase: CFRA_06595.
  L-Serine <=> Pyruvate. L-Serine <=> Pyruvate + Ammonia (R00220, EC 4.3.1.17, 4.3.1.19). Catalysed by L-serine dehydratase: CFRA_05180; threonine dehydratase: CFRA_07920.
  L-Serine <=> O-Phospho-L-serine. O-Phospho-L-serine + H2O <=> L-Serine + Orthophosphate (R00582, EC 3.1.3.3). Catalysed by phosphoserine phosphatase: CFRA_09675.
  O-Phospho-L-serine <=> 3-Phosphonooxypyruvate. O-Phospho-L-serine + 2-Oxoglutarate <=> 3-Phosphonooxypyruvate + L-Glutamate (R04173, EC 2.6.1.52). Catalysed by phosphoserine aminotransferase: CFRA_03395.
  L-Cystathionine <=> L-Homocysteine. L-Cystathionine + H2O <=> L-Homocysteine + Ammonia + Pyruvate (R01286, EC 4.4.1.13). Catalysed by cysteine-S-conjugate beta-lyase: CFRA_08785.
  2-(2'-Methylthio)ethylmalic acid <=> 3-(2'-Methylthio)ethylmalic acid (R08620, EC 4.2.1.170). Catalysed by 3-isopropylmalate/(R)-2-methylmalate dehydratase large subunit: CFRA_06505.
  2-Oxo-5-methylthiopentanoic acid <=> Homomethionine. 2-Oxo-5-methylthiopentanoic acid + L-Amino acid <=> Homomethionine + 2-Oxo acid (R08622, EC 2.6.1.-). Catalysed by branched-chain amino acid aminotransferase: CFRA_08270.
  L-Homocysteine <=> L-Methionine. 5-Methyltetrahydropteroyltri-L-glutamate + L-Homocysteine <=> Tetrahydropteroyltri-L-glutamate + L-Methionine (R04405, EC 2.1.1.14). Catalysed by 5-methyltetrahydropteroyltriglutamate--homocysteine methyltransferase: CFRA_05620, CFRA_07930, CFRA_11065.
  D-Glycerate <=> 2-Phospho-D-glycerate. D-Glycerate + ATP <=> 2-Phospho-D-glycerate + ADP (R08572, EC 2.7.1.165). Catalysed by glycerate 2-kinase: CFRA_07655.
  2-Phospho-D-glycerate <=> Phosphoenolpyruvate. 2-Phospho-D-glycerate <=> Phosphoenolpyruvate + H2O (R00658, EC 4.2.1.11). Catalysed by enolase 1/2/3: eno (CFRA_03940).
  2-Phospho-D-glycerate <=> 3-Phospho-D-glycerate (R01518, EC 5.4.2.11). Catalysed by 2,3-bisphosphoglycerate-dependent phosphoglycerate mutase: gpmA (CFRA_01505).
  Ammonia <=> L-Glutamine. L-Glutamine + H2O <=> L-Glutamate + Ammonia (R00256, EC 3.5.1.2, 6.3.5.5). Catalysed by glutaminase: CFRA_09450; carbamoyl-phosphate synthase large subunit: carB; carbamoyl-phosphate synthase small subunit: CFRA_05360; phosphoribosylformylglycinamidine synthase subunit PurQ / glutaminase: CFRA_10025.
  L-Proline <=> (S)-1-Pyrroline-5-carboxylate. L-Proline + NAD+ <=> (S)-1-Pyrroline-5-carboxylate + NADH + H+ (R01248, EC 1.5.1.2). Catalysed by pyrroline-5-carboxylate reductase: CFRA_01535.
  L-Proline <=> (S)-1-Pyrroline-5-carboxylate. L-Proline + NADP+ <=> (S)-1-Pyrroline-5-carboxylate + NADPH + H+ (R01251, EC 1.5.1.2). Catalysed by pyrroline-5-carboxylate reductase: CFRA_01535.
  ATP + Glycerol <=> ADP + sn-Glycerol 3-phosphate (R00847, EC 2.7.1.30). Catalysed by glycerol kinase: glpK (CFRA_11020).
  Links sn-Glycerol 3-phosphate and Glycerol. sn-Glycerol 3-phosphate + H2O <=> Glycerol + Orthophosphate (R00841, EC 3.1.3.21). Catalysed by glycerol-1-phosphatase: CFRA_06200.
  Phosphatidate <=> CDP-diacylglycerol. CTP + Phosphatidate <=> Diphosphate + CDP-diacylglycerol (R01799, EC 2.7.7.41). Catalysed by phosphatidate cytidylyltransferase: CFRA_07400.
  Links Triacylglycerol and 1,2-Diacyl-sn-glycerol. Triacylglycerol + CoA <=> 1,2-Diacyl-sn-glycerol + Acyl-CoA (R02251, EC 2.3.1.20). Catalysed by diacylglycerol O-acyltransferase / trehalose O-mycolyltransferase / mycolyltransferase Ag85: CFRA_10970.
  ADP <=> ATP. ATP + NDP <=> ADP + Nucleoside triphosphate (R00331, EC 2.7.4.6). Catalysed by nucleoside-diphosphate kinase: CFRA_09060.
  L-Glutamate 5-semialdehyde <=> L-Glutamyl 5-phosphate. L-Glutamate 5-semialdehyde + Orthophosphate + NADP+ <=> L-Glutamyl 5-phosphate + NADPH + H+ (R03313, EC 1.2.1.41). Catalysed by glutamate-5-semialdehyde dehydrogenase: CFRA_09010.
  N-Acetyl-L-glutamate 5-semialdehyde <=> N-Acetyl-L-glutamate 5-phosphate. N-Acetyl-L-glutamate 5-semialdehyde + Orthophosphate + NADP+ <=> N-Acetyl-L-glutamate 5-phosphate + NADPH + H+ (R03443, EC 1.2.1.38). Catalysed by N-acetyl-gamma-glutamyl-phosphate reductase: CFRA_06270.
  sn-Glycerol 3-phosphate <=> Glycerone phosphate. sn-Glycerol 3-phosphate + NAD+ <=> Glycerone phosphate + NADH + H+ (R00842, EC 1.1.1.94). Catalysed by glycerol-3-phosphate dehydrogenase (NAD(P)+): CFRA_06480.
  sn-Glycerol 3-phosphate <=> Glycerone phosphate. sn-Glycerol 3-phosphate + NADP+ <=> Glycerone phosphate + NADPH + H+ (R00844, EC 1.1.1.94). Catalysed by glycerol-3-phosphate dehydrogenase (NAD(P)+): CFRA_06480.
  D-Ribulose 5-phosphate <=> D-Xylulose 5-phosphate (R01529, EC 5.1.3.1). Catalysed by ribulose-phosphate 3-epimerase: CFRA_05425.
  2-Polyprenyl-6-methoxy-1,4-benzoquinone <=> 2-Polyprenyl-3-methyl-6-methoxy-1,4-benzoquinone. 2-Polyprenyl-6-methoxy-1,4-benzoquinone + S-Adenosyl-L-methionine <=> 2-Polyprenyl-3-methyl-6-methoxy-1,4-benzoquinone + S-Adenosyl-L-homocysteine (R08774). Catalysed by demethylmenaquinone methyltransferase / 2-methoxy-6-polyprenyl-1,4-benzoquinol methylase: CFRA_01765.
  D-Fructose 6-phosphate <=> D-Fructose 1,6-bisphosphate. ATP + D-Fructose 6-phosphate <=> ADP + D-Fructose 1,6-bisphosphate (R00756, EC 2.7.1.11). Catalysed by ATP-dependent phosphofructokinase / diphosphate-dependent phosphofructokinase: CFRA_06750.
  D-Fructose 1,6-bisphosphate <=> Glycerone phosphate + D-Glyceraldehyde 3-phosphate (R01068, EC 4.1.2.13). Catalysed by fructose-bisphosphate aldolase, class II: CFRA_10575.
  D-Glyceraldehyde 3-phosphate <=> Glycerone phosphate (R01015, EC 5.3.1.1). Catalysed by triosephosphate isomerase (TIM): CFRA_05485.
  D-Glyceraldehyde 3-phosphate <=> 3-Phospho-D-glyceroyl phosphate. D-Glyceraldehyde 3-phosphate + Orthophosphate + NAD+ <=> 3-Phospho-D-glyceroyl phosphate + NADH + H+ (R01061, EC 1.2.1.12). Catalysed by glyceraldehyde 3-phosphate dehydrogenase (phosphorylating): CFRA_05475.
  D-Glyceraldehyde 3-phosphate + D-Fructose 6-phosphate <=> D-Erythrose 4-phosphate + D-Xylulose 5-phosphate. D-Fructose 6-phosphate + D-Glyceraldehyde 3-phosphate <=> D-Erythrose 4-phosphate + D-Xylulose 5-phosphate (R01067, EC 2.2.1.1). Catalysed by transketolase: CFRA_05520.
  D-Glyceraldehyde 3-phosphate + Sedoheptulose 7-phosphate <=> D-Xylulose 5-phosphate + D-Ribose 5-phosphate. Sedoheptulose 7-phosphate + D-Glyceraldehyde 3-phosphate <=> D-Ribose 5-phosphate + D-Xylulose 5-phosphate (R01641, EC 2.2.1.1). Catalysed by transketolase: CFRA_05520.
  D-Ribose 5-phosphate <=> 5-Phospho-alpha-D-ribose 1-diphosphate. ATP + D-Ribose 5-phosphate <=> AMP + 5-Phospho-alpha-D-ribose 1-diphosphate (R01049, EC 2.7.6.1). Catalysed by ribose-phosphate pyrophosphokinase: CFRA_03870.
  D-Ribose 5-phosphate <=> D-Ribulose 5-phosphate (R01056, EC 5.3.1.6). Catalysed by ribose 5-phosphate isomerase B: CFRA_09240.
  D-Glyceraldehyde 3-phosphate + Sedoheptulose 7-phosphate <=> D-Erythrose 4-phosphate + D-Fructose 6-phosphate. Sedoheptulose 7-phosphate + D-Glyceraldehyde 3-phosphate <=> D-Erythrose 4-phosphate + D-Fructose 6-phosphate (R08575, EC 2.2.1.2). Catalysed by transaldolase: CFRA_05515.
  D-Fructose 6-phosphate <=> D-Fructose 1,6-bisphosphate. D-Fructose 1,6-bisphosphate + H2O <=> D-Fructose 6-phosphate + Orthophosphate (R00762, EC 3.1.3.11). Catalysed by fructose-1,6-bisphosphatase II: glpX (CFRA_04075).
  D-Fructose 6-phosphate <=> D-Fructose 1,6-bisphosphate. Diphosphate + D-Fructose 6-phosphate <=> Orthophosphate + D-Fructose 1,6-bisphosphate (R00764, EC 2.7.1.90). Catalysed by ATP-dependent phosphofructokinase / diphosphate-dependent phosphofructokinase: CFRA_06750.
  2-Oxoadipate <=> Glutaryl-CoA. 2-Oxoadipate + CoA + NAD+ <=> Glutaryl-CoA + CO2 + NADH + H+ (R01933, EC 1.2.1.-). Catalysed by dihydrolipoyl dehydrogenase: CFRA_01400.
  Glutaryl-CoA <=> Crotonoyl-CoA. Glutaryl-CoA + Electron-transferring flavoprotein <=> Crotonoyl-CoA + Reduced electron-transferring flavoprotein + CO2 (R02488, EC 1.3.8.6). Catalysed by glutaryl-CoA dehydrogenase: CFRA_00395, CFRA_00520, CFRA_00540, CFRA_04705.
  Indole <=> L-Tryptophan. L-Serine + Indole <=> L-Tryptophan + H2O (R00674, EC 4.2.1.20). Catalysed by tryptophan synthase alpha chain: CFRA_11455; tryptophan synthase beta chain: CFRA_11450.
  Propanoyl-CoA <=> (S)-Methylmalonyl-CoA. ATP + Propanoyl-CoA + HCO3- <=> ADP + Orthophosphate + (S)-Methylmalonyl-CoA (R01859, EC 6.4.1.3). Catalysed by acetyl-CoA/propionyl-CoA/long-chain acyl-CoA carboxylase, biotin carboxylase, biotin carboxyl carrier protein: CFRA_01060, CFRA_02805; propionyl-CoA/long-chain acyl-CoA carboxylase carboxyl transferase subunit: CFRA_02835, CFRA_02845; acyl-CoA carboxylase epsilon subunit: CFRA_02830.
  Prephenate <=> 3-(4-Hydroxyphenyl)pyruvate. Prephenate + NAD+ <=> 3-(4-Hydroxyphenyl)pyruvate + CO2 + NADH + H+ (R01728, EC 1.3.1.12). Catalysed by prephenate dehydrogenase: CFRA_00895.
  Isocitrate <=> Oxalosuccinate. Isocitrate + NADP+ <=> Oxalosuccinate + NADPH + H+ (R01899, EC 1.1.1.42). Catalysed by isocitrate dehydrogenase: CFRA_02660.
  Oxalosuccinate <=> 2-Oxoglutarate. Oxalosuccinate <=> 2-Oxoglutarate + CO2 (R00268, EC 1.1.1.42). Catalysed by isocitrate dehydrogenase: CFRA_02660.
  (S)-Malate <=> Oxaloacetate. (S)-Malate + Quinone <=> Oxaloacetate + Hydroquinone (R00361, EC 1.1.5.4). Catalysed by malate dehydrogenase (quinone): CFRA_07335.
  (S)-Malate <=> Fumarate. (S)-Malate <=> Fumarate + H2O (R01082, EC 4.2.1.2). Catalysed by fumarate hydratase, class II: aspA (CFRA_04070).
  D-Glucose 1-phosphate <=> alpha-D-Glucose 6-phosphate (R00959, EC 5.4.2.2). Catalysed by phosphoglucomutase: CFRA_09780.
  alpha-D-Glucose 6-phosphate <=> beta-D-Glucose 6-phosphate (R02739, EC 5.1.3.15, 5.3.1.9). Catalysed by glucose-6-phosphate 1-epimerase: CFRA_08895; glucose-6-phosphate isomerase: CFRA_03480.
  beta-D-Glucose 6-phosphate <=> D-Glucono-1,5-lactone 6-phosphate. beta-D-Glucose 6-phosphate + NADP+ <=> D-Glucono-1,5-lactone 6-phosphate + NADPH + H+ (R02736, EC 1.1.1.363, 1.1.1.49). Catalysed by glucose-6-phosphate 1-dehydrogenase: CFRA_05510.
  D-Glucono-1,5-lactone 6-phosphate <=> 6-Phospho-D-gluconate. D-Glucono-1,5-lactone 6-phosphate + H2O <=> 6-Phospho-D-gluconate (R02035, EC 3.1.1.31). Catalysed by 6-phosphogluconolactonase: CFRA_05500.
  6-Phospho-D-gluconate <=> D-Ribulose 5-phosphate. 6-Phospho-D-gluconate + NADP+ <=> D-Ribulose 5-phosphate + CO2 + NADPH + H+ (R01528, EC 1.1.1.44). Catalysed by 6-phosphogluconate dehydrogenase: CFRA_06035.
  6-Phospho-D-gluconate <=> D-Ribulose 5-phosphate. 6-Phospho-D-gluconate + NAD+ <=> D-Ribulose 5-phosphate + CO2 + NADH + H+ (R10221, EC 1.1.1.343). Catalysed by 6-phosphogluconate dehydrogenase: CFRA_06035.
  beta-D-Glucose 6-phosphate <=> D-Glucono-1,5-lactone 6-phosphate. beta-D-Glucose 6-phosphate + NAD+ <=> D-Glucono-1,5-lactone 6-phosphate + NADH + H+ (R10907, EC 1.1.1.363). Catalysed by glucose-6-phosphate 1-dehydrogenase: CFRA_05510.
  alpha-D-Glucose 6-phosphate <=> beta-D-Fructose 6-phosphate (R02740, EC 5.3.1.9). Catalysed by glucose-6-phosphate isomerase: CFRA_03480.
  alpha-D-Glucose 6-phosphate <=> D-Fructose 6-phosphate (R13199, EC 5.3.1.9). Catalysed by glucose-6-phosphate isomerase: CFRA_03480.
  D-Glucose 1-phosphate <=> D-Glucose 6-phosphate (R08639, EC 5.4.2.2). Catalysed by phosphoglucomutase: CFRA_09780.
  D-Glucose 6-phosphate <=> D-Glucose. ATP + D-Glucose <=> ADP + D-Glucose 6-phosphate (R00299, EC 2.7.1.2). Catalysed by glucokinase: CFRA_08195.
  D-Gluconic acid <=> 6-Phospho-D-gluconate. ATP + D-Gluconic acid <=> ADP + 6-Phospho-D-gluconate (R01737, EC 2.7.1.12). Catalysed by gluconokinase: CFRA_09525.
  D-Glucose 6-phosphate <=> D-Fructose 6-phosphate (R00771, EC 5.3.1.9). Catalysed by glucose-6-phosphate isomerase: CFRA_03480.
  1D-myo-Inositol 3-phosphate <=> myo-Inositol. 1D-myo-Inositol 3-phosphate + H2O <=> myo-Inositol + Orthophosphate (R01187, EC 3.1.3.25). Catalysed by myo-inositol-1(or 4)-monophosphatase: CFRA_04940, CFRA_07710.
  Starch <=> D-Glucose 1-phosphate. Starch + Orthophosphate <=> Amylose + D-Glucose 1-phosphate (R02111, EC 2.4.1.1). Catalysed by glycogen phosphorylase: CFRA_07675; 4-alpha-glucanotransferase: CFRA_08740.
  Starch <=> Maltose + Dextrin. Starch <=> Dextrin + Maltose (R02112, EC 3.2.1.1). Catalysed by maltose alpha-D-glucosyltransferase / alpha-amylase: CFRA_08755.
  Maltodextrin <=> Maltose. Maltodextrin + H2O <=> Maltose (R11262, EC 3.2.1.1). Catalysed by maltose alpha-D-glucosyltransferase / alpha-amylase: CFRA_08755.
  L-Homoserine <=> O-Succinyl-L-homoserine. Succinyl-CoA + L-Homoserine <=> CoA + O-Succinyl-L-homoserine (R01777, EC 2.3.1.46). Catalysed by homoserine O-acetyltransferase/O-succinyltransferase: CFRA_02630.
  O-Succinyl-L-homoserine <=> Succinate + L-Cystathionine. O-Succinyl-L-homoserine + L-Cysteine <=> L-Cystathionine + Succinate (R03260, EC 2.5.1.48). Catalysed by cystathionine gamma-synthase: CFRA_09350.
  Succinate <=> Fumarate. Quinone + Succinate <=> Hydroquinone + Fumarate (R02164, EC 1.3.5.1). Catalysed by succinate dehydrogenase flavoprotein subunit: sdhA (CFRA_01425); succinate dehydrogenase iron-sulfur subunit: CFRA_01430; succinate dehydrogenase cytochrome b subunit: CFRA_01420.
  Succinate <=> Succinyl-CoA. Succinyl-CoA + Acetate <=> Acetyl-CoA + Succinate (R10343, EC 2.8.3.18). Catalysed by succinyl-CoA:acetate CoA-transferase: CFRA_09900.
  L-Threonine <=> 2-Oxobutanoate. L-Threonine <=> 2-Oxobutanoate + Ammonia (R00996, EC 4.3.1.19). Catalysed by threonine dehydratase: CFRA_07920.
  Fe-coproporphyrin III <=> Coproporphyrin III. Fe-coproporphyrin III + 2 H+ <=> Coproporphyrin III + Fe2+ (R11329, EC 4.99.1.9). Catalysed by protoporphyrin/coproporphyrin ferrochelatase: CFRA_05685.
  Aminofructose 6-phosphate <=> Iminoerythrose 4-phosphate. Aminofructose 6-phosphate + D-Ribose 5-phosphate <=> Iminoerythrose 4-phosphate + Sedoheptulose 7-phosphate (R06590, EC 2.2.1.1). Catalysed by transketolase: CFRA_05520.
  AMP <=> ADP. ATP + AMP <=> 2 ADP (R00127, EC 2.7.4.3). Catalysed by adenylate kinase: CFRA_02185.
  IMP <=> 1-(5'-Phosphoribosyl)-5-formamido-4-imidazolecarboxamide. IMP + H2O <=> 1-(5'-Phosphoribosyl)-5-formamido-4-imidazolecarboxamide (R01127, EC 3.5.4.10). Catalysed by phosphoribosylaminoimidazolecarboxamide formyltransferase / IMP cyclohydrolase: purH (CFRA_03520).
  IMP <=> Xanthosine 5'-phosphate. IMP + NAD+ + H2O <=> Xanthosine 5'-phosphate + NADH + H+ (R01130, EC 1.1.1.205). Catalysed by IMP dehydrogenase: CFRA_02440, CFRA_02445.
  Xanthosine 5'-phosphate <=> Xanthine. Xanthosine 5'-phosphate + Diphosphate <=> Xanthine + 5-Phospho-alpha-D-ribose 1-diphosphate (R02142, EC 2.4.2.8). Catalysed by hypoxanthine phosphoribosyltransferase: CFRA_10355.
  Xanthosine 5'-phosphate <=> Xanthosine. Xanthosine 5'-phosphate + H2O <=> Xanthosine + Orthophosphate (R02719, EC 3.1.3.5). Catalysed by 5'-nucleotidase: CFRA_08550.
  Xanthosine <=> Xanthine. Xanthosine + Orthophosphate <=> Xanthine + alpha-D-Ribose 1-phosphate (R02297, EC 2.4.2.1). Catalysed by purine-nucleoside phosphorylase: CFRA_01805.
  L-Asparagine <=> L-Aspartate. L-Asparagine + H2O <=> L-Aspartate + Ammonia (R00485, EC 3.5.1.1). Catalysed by L-asparaginase: CFRA_03220.
  Sulfate <=> Adenylyl sulfate. ATP + Sulfate <=> Diphosphate + Adenylyl sulfate (R00529, EC 2.7.7.4). Catalysed by sulfate adenylyltransferase subunit 1: CFRA_10750; sulfate adenylyltransferase subunit 2: CFRA_10755.
  L-Asparagine <=> L-Aspartate. ATP + L-Aspartate + L-Glutamine + H2O <=> AMP + Diphosphate + L-Asparagine + L-Glutamate (R00578, EC 6.3.5.4). Catalysed by asparagine synthase (glutamine-hydrolysing): CFRA_08250.
  (S)-Lactate <=> Pyruvate. (S)-Lactate + NAD+ <=> Pyruvate + NADH + H+ (R00703, EC 1.1.1.27). Catalysed by L-lactate dehydrogenase: ldh (CFRA_11135).
  L-Leucine <=> 4-Methyl-2-oxopentanoate. L-Leucine + 2-Oxoglutarate <=> 4-Methyl-2-oxopentanoate + L-Glutamate (R01090, EC 2.6.1.42). Catalysed by branched-chain amino acid aminotransferase: CFRA_08270.
  beta-D-Glucose <=> beta-D-Glucose 6-phosphate. ATP + beta-D-Glucose <=> ADP + beta-D-Glucose 6-phosphate (R01600, EC 2.7.1.2). Catalysed by glucokinase: CFRA_08195.
  beta-D-Glucose <=> beta-D-Glucose 6-phosphate. Polyphosphate + beta-D-Glucose <=> Polyphosphate + beta-D-Glucose 6-phosphate (R02187, EC 2.7.1.63). Catalysed by polyphosphate glucokinase: CFRA_04935.
  Apo-[acyl-carrier protein] <=> Acyl-carrier protein. CoA + Apo-[acyl-carrier protein] <=> Adenosine 3',5'-bisphosphate + Acyl-carrier protein (R01625, EC 2.7.8.7). Catalysed by holo-[acyl-carrier protein] synthase: CFRA_09585; enterobactin synthetase component D / holo-[acyl-carrier protein] synthase: CFRA_07260.
  alpha-D-Glucose <=> alpha-D-Glucose 6-phosphate. ATP + alpha-D-Glucose <=> ADP + alpha-D-Glucose 6-phosphate (R01786, EC 2.7.1.2). Catalysed by glucokinase: CFRA_08195.
  alpha-D-Glucose <=> alpha-D-Glucose 6-phosphate. Polyphosphate + alpha-D-Glucose <=> Polyphosphate + alpha-D-Glucose 6-phosphate (R02189, EC 2.7.1.63). Catalysed by polyphosphate glucokinase: CFRA_04935.
  Prunasin <=> Mandelonitrile. Prunasin + H2O <=> Mandelonitrile + D-Glucose (R02558, EC 3.2.1.21). Catalysed by beta-glucosidase: CFRA_01335.
  Prunasin <=> Amygdalin. Prunasin + D-Glucose <=> Amygdalin + H2O (R02985, EC 3.2.1.21). Catalysed by beta-glucosidase: CFRA_01335.
  5-Phosphoribosylamine <=> 5'-Phosphoribosylglycinamide. ATP + 5-Phosphoribosylamine + Glycine <=> ADP + Orthophosphate + 5'-Phosphoribosylglycinamide (R04144, EC 6.3.4.13). Catalysed by phosphoribosylamine---glycine ligase: CFRA_10080.
  5'-Phosphoribosylglycinamide <=> 5'-Phosphoribosyl-N-formylglycinamide. 10-Formyltetrahydrofolate + 5'-Phosphoribosylglycinamide <=> Tetrahydrofolate + 5'-Phosphoribosyl-N-formylglycinamide (R04325, EC 2.1.2.2). Catalysed by phosphoribosylglycinamide formyltransferase 1: CFRA_03515.
  5'-Phosphoribosyl-N-formylglycinamide <=> 2-(Formamido)-N1-(5'-phosphoribosyl)acetamidine. ATP + 5'-Phosphoribosyl-N-formylglycinamide + L-Glutamine + H2O <=> ADP + Orthophosphate + 2-(Formamido)-N1-(5'-phosphoribosyl)acetamidine + L-Glutamate (R04463, EC 6.3.5.3). Catalysed by phosphoribosylformylglycinamidine synthase subunit PurS: CFRA_10030; phosphoribosylformylglycinamidine synthase subunit PurQ / glutaminase: CFRA_10025.
  2-(Formamido)-N1-(5'-phosphoribosyl)acetamidine <=> Aminoimidazole ribotide. ATP + 2-(Formamido)-N1-(5'-phosphoribosyl)acetamidine <=> ADP + Orthophosphate + Aminoimidazole ribotide (R04208, EC 6.3.3.1). Catalysed by phosphoribosylformylglycinamidine cyclo-ligase: CFRA_09970.
  Aminoimidazole ribotide <=> 5-Carboxyamino-1-(5-phospho-D-ribosyl)imidazole. ATP + Aminoimidazole ribotide + HCO3- <=> ADP + Orthophosphate + 5-Carboxyamino-1-(5-phospho-D-ribosyl)imidazole (R07404, EC 6.3.4.18). Catalysed by 5-(carboxyamino)imidazole ribonucleotide synthase: CFRA_02860.
  5-Carboxyamino-1-(5-phospho-D-ribosyl)imidazole <=> 1-(5-Phospho-D-ribosyl)-5-amino-4-imidazolecarboxylate (R07405, EC 5.4.99.18). Catalysed by 5-(carboxyamino)imidazole ribonucleotide mutase: CFRA_02865.
  1-(5-Phospho-D-ribosyl)-5-amino-4-imidazolecarboxylate <=> 1-(5'-Phosphoribosyl)-5-amino-4-(N-succinocarboxamide)-imidazole. ATP + 1-(5-Phospho-D-ribosyl)-5-amino-4-imidazolecarboxylate + L-Aspartate <=> ADP + Orthophosphate + 1-(5'-Phosphoribosyl)-5-amino-4-(N-succinocarboxamide)-imidazole (R04591, EC 6.3.2.6). Catalysed by phosphoribosylaminoimidazole-succinocarboxamide synthase: CFRA_10065.
  1-(5'-Phosphoribosyl)-5-amino-4-(N-succinocarboxamide)-imidazole <=> 1-(5'-Phosphoribosyl)-5-amino-4-imidazolecarboxamide. 1-(5'-Phosphoribosyl)-5-amino-4-(N-succinocarboxamide)-imidazole <=> Fumarate + 1-(5'-Phosphoribosyl)-5-amino-4-imidazolecarboxamide (R04559, EC 4.3.2.2). Catalysed by adenylosuccinate lyase: CFRA_10070.
  1-(5'-Phosphoribosyl)-5-amino-4-imidazolecarboxamide <=> 1-(5'-Phosphoribosyl)-5-formamido-4-imidazolecarboxamide. 10-Formyltetrahydrofolate + 1-(5'-Phosphoribosyl)-5-amino-4-imidazolecarboxamide <=> Tetrahydrofolate + 1-(5'-Phosphoribosyl)-5-formamido-4-imidazolecarboxamide (R04560, EC 2.1.2.3). Catalysed by phosphoribosylaminoimidazolecarboxamide formyltransferase / IMP cyclohydrolase: purH.
  5'-Phosphoribosylglycinamide <=> 5'-Phosphoribosyl-N-formylglycinamide. Formate + ATP + 5'-Phosphoribosylglycinamide <=> ADP + Orthophosphate + 5'-Phosphoribosyl-N-formylglycinamide (R06974, EC 6.3.1.21). Catalysed by phosphoribosylglycinamide formyltransferase 2: CFRA_10545.
  2-Octaprenyl-6-methoxy-1,4-benzoquinone <=> 2-Octaprenyl-3-methyl-6-methoxy-1,4-benzoquinone. 2-Octaprenyl-6-methoxy-1,4-benzoquinone + S-Adenosyl-L-methionine <=> 2-Octaprenyl-3-methyl-6-methoxy-1,4-benzoquinone + S-Adenosyl-L-homocysteine (R04990). Catalysed by demethylmenaquinone methyltransferase / 2-methoxy-6-polyprenyl-1,4-benzoquinol methylase: CFRA_01765.
  Very-long-chain acyl-CoA <=> Very-long-chain alpha-carboxyacyl-CoA. ATP + Very-long-chain acyl-CoA + HCO3- <=> ADP + Orthophosphate + Very-long-chain alpha-carboxyacyl-CoA (R13256, EC 6.4.1.-). Catalysed by acetyl-CoA/propionyl-CoA/long-chain acyl-CoA carboxylase, biotin carboxylase, biotin carboxyl carrier protein: CFRA_01060, CFRA_02805; long-chain acyl-CoA carboxylase carboxyl transferase subunit: CFRA_10940; propionyl-CoA/long-chain acyl-CoA carboxylase carboxyl transferase subunit: CFRA_02835, CFRA_02845; acyl-CoA carboxylase epsilon subunit: CFRA_02830.
  Meromycolic acid <=> Meromycoloyl-[acp Pks13]. ATP + Meromycolic acid + Acyl-carrier protein <=> AMP + Diphosphate + Meromycoloyl-[acp Pks13] (R13274, EC 6.2.1.-). Catalysed by fatty acyl-AMP ligase FadD32: CFRA_10950.
  Trehalose mycolic-beta-ketoester <=> Trehalose monomycolate. Trehalose monomycolate + NADP+ <=> Trehalose mycolic-beta-ketoester + NADPH + H+ (R13276). Catalysed by mycolic acid reductase: CFRA_09410.
  Trehalose monomycolate <=> Trehalose dimycolate + alpha,alpha-Trehalose. 2 Trehalose monomycolate <=> alpha,alpha-Trehalose + Trehalose dimycolate (R13277, EC 2.3.1.122). Catalysed by diacylglycerol O-acyltransferase / trehalose O-mycolyltransferase / mycolyltransferase Ag85: CFRA_10970.
  Links Sinigrin and Sinigrin-6-phosphate. Sinigrin + Protein N(pi)-phospho-L-histidine <=> Sinigrin-6-phosphate + Protein histidine (R13791, EC 2.7.1.-). Catalysed by beta-glucoside PTS system EIICBA component: CFRA_01885, CFRA_06390.
  UDP-glucose <=> D-Glucose 1-phosphate. UTP + D-Glucose 1-phosphate <=> Diphosphate + UDP-glucose (R00289, EC 2.7.7.9). Catalysed by UTP--glucose-1-phosphate uridylyltransferase: CFRA_03600.
  D-Fructose <=> D-Fructose 6-phosphate. ATP + D-Fructose <=> ADP + D-Fructose 6-phosphate (R00760, EC 2.7.1.4). Catalysed by fructokinase: CFRA_02095.
  Sucrose <=> D-Fructose. Sucrose + H2O <=> D-Fructose + D-Glucose (R00801, EC 3.2.1.26). Catalysed by beta-fructofuranosidase: CFRA_02100, CFRA_04450.
  UDP-glucose <=> alpha,alpha'-Trehalose 6-phosphate. UDP-glucose + alpha-D-Glucose 6-phosphate <=> UDP + alpha,alpha'-Trehalose 6-phosphate (R02737, EC 2.4.1.15). Catalysed by trehalose 6-phosphate synthase: CFRA_10135.
  alpha,alpha'-Trehalose 6-phosphate <=> alpha,alpha-Trehalose. alpha,alpha'-Trehalose 6-phosphate + H2O <=> alpha,alpha-Trehalose + Orthophosphate (R02778, EC 3.1.3.12). Catalysed by trehalose 6-phosphate phosphatase: CFRA_10145.
  Links UDP-glucose and UDP-6-sulfoquinovose. UDP-glucose + Sulfite <=> UDP-6-sulfoquinovose + H2O (R05775, EC 3.13.1.1). Catalysed by UDP-sulfoquinovose synthase: CFRA_03805.
  Prephytoene diphosphate <=> all-trans-Phytoene + Diphosphate (R07270, EC 2.5.1.32). Catalysed by 15-cis-phytoene synthase: CFRA_09310.
  Enzyme N6-(dihydrolipoyl)lysine + NAD+ <=> Enzyme N6-(lipoyl)lysine + NADH + H+ (R07618, EC 1.8.1.4). Catalysed by dihydrolipoyl dehydrogenase: CFRA_01400.

The pathway described above: Biosynthesis of secondary metabolites - Corynebacterium frankenforstense
KEGG pathway cfk01110

## Modules complete in this genome
  Cysteine biosynthesis, serine => cysteine (M00021)
  C10-C20 isoprenoid biosynthesis, bacteria (M00364)
  C10-C20 isoprenoid biosynthesis, archaea (M00365)
  Glyoxylate cycle (M00012)
  Pantothenate biosynthesis, valine/L-aspartate => pantothenate (M00119)
  Threonine biosynthesis, aspartate => homoserine => threonine (M00018)
  Leucine biosynthesis, 2-oxoisovalerate => 2-oxoisocaproate (M00432)
